iCTH659 (maranasgroup/iCTH669): Reactions with no subsystem (part 1 of 2)
Organism: an organism or community that the file does not name
66 reactions and 123 genes.

1. 2-Acetolactate pyruvate-lyase (carboxylating), EC 2.2.1.6
   2 Hydroxyethyl ThPP c + Pyruvate_c → ALCTT_c + TPP_c  (cytosol)
   Genes: GenBank_acetolactate_synthase,_large_subunit,_biosynthetic_type_Clo1313_0099 or GenBank_acetolactate_synthase,_small_subunit_Clo1313_0100 or GenBank_acetolactate_synthase,_large_subunit,_biosynthetic_type_Clo1313_0305

2. CTP:tRNA cytidylyltransferase, EC 2.7.7.72
   CTP_c + cpd28576_c → PPi_c + trnacyt  (cytosol)
   Genes: GenBank_polynucleotide_adenylyltransferase/metal_dependent_phosphohydrolase_Clo1313_0859 or GenBank_CBS_domain_containing_protein_Clo1313_1539

3. C. therm biomass objective function for cellulose grown cultures, other components
   0.745271 K plus c + 0.107341 Mg_c + 0.0036403 Iron (Fe3+) + 0.00338162 Ca2 plus c + 0.0151798 Phosphate_c + 0.000968343 PPi_c + 0.0173092 NAD_c + 0.00499027 AMP_c + 0.0031965 ATP_c + 0.00274462 ADP_c + 0.00109578 CMP_c + 0.00100075 NADP_c + 0.000578699 CTP_c + 0.000564103 GMP_c + 0.000462947 GTP_c + 0.000277048 CDP_c + 0.000224862 NADPH_c + 0.000209928 GTP_c + 0.00364719 glycerol teichoic acid unlinked unsubstituted + 0.00236238 Alanyl-glycerol teichoic acid + 0.00183095 glycerol teichoic acid unlinked glucose substituted + 0.00314474 minor teichoic acid (tcam, acetylgalactosamine glucose phosphate) → biomass sub-pseudometabolite, all other components  (cytosol)
   Genes: GenBank_glycoside_hydrolase_family_9_Clo1313_1396 or GenBank_Carbohydrate_binding_family_6_Clo1313_2856 or GenBank_cellulosome_anchoring_protein_cohesin_region_Clo1313_0627 or GenBank_glycoside_hydrolase_family_9_Clo1313_1809 or GenBank_glycoside_hydrolase_family_9_Clo1313_1788 or GenBank_glycoside_hydrolase_family_11_Clo1313_0521 or GenBank_Dockerin_type_1_Clo1313_2202 or GenBank_glycoside_hydrolase_family_8_Clo1313_1960 or GenBank_glycoside_hydrolase_family_9_Clo1313_2189 or GenBank_Dockerin_type_1_Clo1313_1587 or GenBank_cellulosome_anchoring_protein_cohesin_region_Clo1313_0628 or GenBank_glycoside_hydrolase_family_9_Clo1313_1603 or GenBank_glycoside_hydrolase_family_5_Clo1313_1425 or GenBank_Dockerin_type_1_Clo1313_0851 or GenBank_glycoside_hydrolase_family_48_Clo1313_2747 or GenBank_glycoside_hydrolase_family_9_Clo1313_1477 or GenBank_Dockerin_type_1_Clo1313_0399 or GenBank_cellulosome_anchoring_protein_cohesin_region_Clo1313_1487 or GenBank_cellulosome_anchoring_protein_cohesin_region_Clo1313_0629 or GenBank_glycoside_hydrolase_family_18_Clo1313_1959 or GenBank_glycoside_hydrolase_family_9_Clo1313_0400 or GenBank_glycoside_hydrolase_family_9_Clo1313_1694 or GenBank_glycoside_hydrolase_family_5_Clo1313_1701 or GenBank_glycoside_hydrolase_family_9_Clo1313_1808 or GenBank_glycoside_hydrolase_family_16_Clo1313_2022 or GenBank_glycoside_hydrolase_family_10_Clo1313_2530 or GenBank_glycoside_hydrolase_family_9_Clo1313_1955 or GenBank_glycosyl_hydrolase_53_domain_protein_Clo1313_0849 or GenBank_glycoside_hydrolase_family_10_Clo1313_2635 or GenBank_glycoside_hydrolase_family_5_Clo1313_1816 or GenBank_glycoside_hydrolase_family_5_Clo1313_0413 or GenBank_glycoside_hydrolase_family_9_Clo1313_1659 or GenBank_glycoside_hydrolase_family_9_Clo1313_1604 or GenBank_coagulation_factor_5/8_type_domain_protein_Clo1313_1398 or GenBank_glycoside_hydrolase_family_9_Clo1313_0350 or GenBank_Dockerin_type_1_Clo1313_0135 or GenBank_glycoside_hydrolase_family_10_Clo1313_0177 or GenBank_glycoside_hydrolase_family_9_Clo1313_0349 or GenBank_Glucan_endo__1,3__beta__D__glucosidase_Clo1313_0397 or GenBank_Dockerin_type_1_Clo1313_0420 or GenBank_glycoside_hydrolase_family_18_Clo1313_0436 or GenBank_Dockerin_type_1_Clo1313_0685 or GenBank_Dockerin_type_1_Clo1313_1300 or GenBank_glycoside_hydrolase_family_10_Clo1313_1305 or GenBank_glycoside_hydrolase_family_81_Clo1313_1564 or GenBank_glycoside_hydrolase_family_13_domain_protein_Clo1313_1588 or GenBank_Dockerin_type_1_Clo1313_1786 or GenBank_type_3a_cellulose__binding_domain_protein_Clo1313_1817 or GenBank_glycoside_hydrolase_family_3_domain_protein_Clo1313_1904 or GenBank_type_3a_cellulose__binding_domain_protein_Clo1313_1958 or GenBank_type_3a_cellulose__binding_domain_protein_Clo1313_1962 or GenBank_Spore_coat_protein_CotH_Clo1313_1990 or GenBank_Dockerin_type_1_Clo1313_2122 or GenBank_type_3a_cellulose__binding_domain_protein_Clo1313_2173 or GenBank_Spore_coat_protein_CotH_Clo1313_2188 or GenBank_glycoside_hydrolase_family_5_Clo1313_2233 or GenBank_glycoside_hydrolase_15__related_protein_Clo1313_2460 or GenBank_Dockerin_type_1_Clo1313_2564 or GenBank_Dockerin_type_1_Clo1313_2693 or GenBank_glycoside_hydrolase_family_10_Clo1313_2777 or GenBank_Carbohydrate_binding_family_6_Clo1313_2793 or GenBank_glycoside_hydrolase_family_43_Clo1313_2794 or GenBank_glycoside_hydrolase_family_5_Clo1313_2805 or GenBank_glucosyl_hydrolase_family_protein_Clo1313_2826 or GenBank_Dockerin_type_1_Clo1313_2944

4. C. therm biomass objective function for cellulose grown cultures, EC 2.7.7.7, 5.6.2.2
   biomass sub-pseudometabolite, all other components + biomass sub-pseudometabolite, glycogen component + biomass sub-pseudometabolite, lipid component + biomass sub-pseudometabolite, neucleic acid component + biomass sub-pseudometabolite, protein component + 42.6517 H2O_c + 42.6517 ATP_c → 42.6517 ADP_c + 42.6517 H plus c + 42.6517 Phosphate_c + biomass pseudometabolite  (cytosol)
   Genes: GenBank_glycoside_hydrolase_family_9_Clo1313_1396 or GenBank_Carbohydrate_binding_family_6_Clo1313_2856 or GenBank_cellulosome_anchoring_protein_cohesin_region_Clo1313_0627 or GenBank_glycoside_hydrolase_family_9_Clo1313_1809 or GenBank_glycoside_hydrolase_family_9_Clo1313_1788 or GenBank_glycoside_hydrolase_family_11_Clo1313_0521 or GenBank_Dockerin_type_1_Clo1313_2202 or GenBank_glycoside_hydrolase_family_8_Clo1313_1960 or GenBank_glycoside_hydrolase_family_9_Clo1313_2189 or GenBank_Dockerin_type_1_Clo1313_1587 or GenBank_cellulosome_anchoring_protein_cohesin_region_Clo1313_0628 or GenBank_glycoside_hydrolase_family_9_Clo1313_1603 or GenBank_glycoside_hydrolase_family_5_Clo1313_1425 or GenBank_Dockerin_type_1_Clo1313_0851 or GenBank_glycoside_hydrolase_family_48_Clo1313_2747 or GenBank_glycoside_hydrolase_family_9_Clo1313_1477 or GenBank_Dockerin_type_1_Clo1313_0399 or GenBank_cellulosome_anchoring_protein_cohesin_region_Clo1313_1487 or GenBank_cellulosome_anchoring_protein_cohesin_region_Clo1313_0629 or GenBank_glycoside_hydrolase_family_18_Clo1313_1959 or GenBank_glycoside_hydrolase_family_9_Clo1313_0400 or GenBank_glycoside_hydrolase_family_9_Clo1313_1694 or GenBank_glycoside_hydrolase_family_5_Clo1313_1701 or GenBank_glycoside_hydrolase_family_9_Clo1313_1808 or GenBank_glycoside_hydrolase_family_16_Clo1313_2022 or GenBank_glycoside_hydrolase_family_10_Clo1313_2530 or GenBank_glycoside_hydrolase_family_9_Clo1313_1955 or GenBank_glycosyl_hydrolase_53_domain_protein_Clo1313_0849 or GenBank_glycoside_hydrolase_family_10_Clo1313_2635 or GenBank_glycoside_hydrolase_family_5_Clo1313_1816 or GenBank_glycoside_hydrolase_family_5_Clo1313_0413 or GenBank_glycoside_hydrolase_family_9_Clo1313_1659 or GenBank_glycoside_hydrolase_family_9_Clo1313_1604 or GenBank_coagulation_factor_5/8_type_domain_protein_Clo1313_1398 or GenBank_glycoside_hydrolase_family_9_Clo1313_0350 or GenBank_Dockerin_type_1_Clo1313_0135 or GenBank_glycoside_hydrolase_family_10_Clo1313_0177 or GenBank_glycoside_hydrolase_family_9_Clo1313_0349 or GenBank_Glucan_endo__1,3__beta__D__glucosidase_Clo1313_0397 or GenBank_Dockerin_type_1_Clo1313_0420 or GenBank_glycoside_hydrolase_family_18_Clo1313_0436 or GenBank_Dockerin_type_1_Clo1313_0685 or GenBank_Dockerin_type_1_Clo1313_1300 or GenBank_glycoside_hydrolase_family_10_Clo1313_1305 or GenBank_glycoside_hydrolase_family_81_Clo1313_1564 or GenBank_glycoside_hydrolase_family_13_domain_protein_Clo1313_1588 or GenBank_Dockerin_type_1_Clo1313_1786 or GenBank_type_3a_cellulose__binding_domain_protein_Clo1313_1817 or GenBank_glycoside_hydrolase_family_3_domain_protein_Clo1313_1904 or GenBank_type_3a_cellulose__binding_domain_protein_Clo1313_1958 or GenBank_type_3a_cellulose__binding_domain_protein_Clo1313_1962 or GenBank_Spore_coat_protein_CotH_Clo1313_1990 or GenBank_Dockerin_type_1_Clo1313_2122 or GenBank_type_3a_cellulose__binding_domain_protein_Clo1313_2173 or GenBank_Spore_coat_protein_CotH_Clo1313_2188 or GenBank_glycoside_hydrolase_family_5_Clo1313_2233 or GenBank_glycoside_hydrolase_15__related_protein_Clo1313_2460 or GenBank_Dockerin_type_1_Clo1313_2564 or GenBank_Dockerin_type_1_Clo1313_2693 or GenBank_glycoside_hydrolase_family_10_Clo1313_2777 or GenBank_Carbohydrate_binding_family_6_Clo1313_2793 or GenBank_glycoside_hydrolase_family_43_Clo1313_2794 or GenBank_glycoside_hydrolase_family_5_Clo1313_2805 or GenBank_glucosyl_hydrolase_family_protein_Clo1313_2826 or GenBank_Dockerin_type_1_Clo1313_2944

5. Acetaldehyde dehydrogenase (acetylating), NADPH-using
   Acetyl CoA c + H plus c + NADPH_c → Acetaldehyde_c + CoA_c + NADP_c  (cytosol)
   Genes: GenBank_iron__containing_alcohol_dehydrogenase_Clo1313_1798

6. 3-hydroxypropionyl-CoA synthetase (ADP-forming), EC 3.1.2.4, 6.2.1.-
   Hydracrylic acid c + ATP_c + CoA_c → 3 Hydroxypropanoyl CoA c + ADP_c + Phosphate_c  (cytosol)
   Genes: GenBank_AMP__dependent_synthetase_and_ligase_Clo1313_2099 or GenBank_AMP__dependent_synthetase_and_ligase_Clo1313_1994 or GenBank_AMP__dependent_synthetase_and_ligase_Clo1313_0677 or GenBank_amino_acid_adenylation_domain_protein_Clo1313_2577

7. cellodextrin phosphorylase, cellohexaose cleaving, EC 2.4.1.49
   Cellohexaose_c + Phosphate_c → Cellopentaose_c + Glucose 1 phosphate c  (cytosol)
   Genes: GenBank_alpha__glucan_phosphorylase_Clo1313_1867

8. cellodextrin phosphorylase, cellopentaose cleaving, EC 2.4.1.49
   Cellopentaose_c + Phosphate_c → Cellotetraose_c + Glucose 1 phosphate c  (cytosol)
   Genes: GenBank_alpha__glucan_phosphorylase_Clo1313_1867

9. cellodextrin phosphorylase, cellotetraose cleaving, EC 2.4.1.49
   Cellotetraose_c + Phosphate_c → Cellotriose_c + Glucose 1 phosphate c  (cytosol)
   Genes: GenBank_alpha__glucan_phosphorylase_Clo1313_1867

10. cellodextrin phosphorylase, cellotriose cleaving, EC 2.4.1.49
   Cellotriose_c + Phosphate_c → CELB_c + Glucose 1 phosphate c  (cytosol)
   Genes: GenBank_alpha__glucan_phosphorylase_Clo1313_1867

11. Acyl-[acyl-carrier-protein] synthetase (3-Methylbutanoyl-CoA)
   acyl carrier protein (ACP) + Isovaleryl CoA c ⇌ isovaleryl ACP c + CoA_c  (cytosol)

12. 3-Methylcrotonyl-[acp] reductase, EC 2.3.1.41
   3mb2cACP + H plus c + NADH_c ⇌ isovaleryl ACP c + NAD_c  (cytosol)

13. Branched chain C13 fatty acid synthesis, EC 2.3.1.41
   isovaleryl ACP c + 11 H plus c + 4 Malonyl acyl carrierprotein c + 8 NADPH_c ⇌ 5 acyl carrier protein (ACP) + branchc13fa_c + 4 CO2_c + 3 H2O_c + 8 NADP_c  (cytosol)

14. 3-Methylcrotonyl-CoA: ACP transacylase
   Dimethylacryloyl CoA c + acyl carrier protein (ACP) ⇌ 3mb2cACP + CoA_c  (cytosol)

15. Branched chain C17 fatty acid synthesis, EC 2.3.1.41
   isovaleryl ACP c + 17 H plus c + 6 Malonyl acyl carrierprotein c + 12 NADPH_c ⇌ 7 acyl carrier protein (ACP) + branchc17fa_c + 6 CO2_c + 5 H2O_c + 12 NADP_c  (cytosol)

16. Monoacyl Glyceride synthesis, EC 2.3.1.15
   0.022 branchc13fa_c + 0.133 branchc17fa_c + 0.051 Decanoyl ACP c + Glycerol 3 phosphate c + 0.553 hexadecanoyl acp c + 0.062 Stearoyl acyl carrier protein c + 0.054 Myristoyl ACP c + 0.125 2E Hexadecenoyl acp c ⇌ 0.001 cpd11424_c + 0.845 acyl carrier protein (ACP)  (cytosol)

17. Diacyl Glyceride synthesis, EC 2.3.1.15
   0.001 cpd11424_c + 0.022 branchc13fa_c + 0.133 branchc17fa_c + 0.051 Decanoyl ACP c + 0.553 hexadecanoyl acp c + 0.062 Stearoyl acyl carrier protein c + 0.054 Myristoyl ACP c + 0.125 2E Hexadecenoyl acp c ⇌ 0.845 acyl carrier protein (ACP) + 0.001 cpd11422_c  (cytosol)

18. DAGP Phosphatase, EC 3.1.3.4
   H2O_c + 0.001 cpd11422_c → 0.001 1 2 Diacyl sn glycerol c + H plus c + Phosphate_c  (cytosol)

19. Glucosyl DAG synthesis
   0.001 1 2 Diacyl sn glycerol c + 2 UDP glucose c ⇌ 0.001 diglucosyl-1,2 diacylglycerol + 4 H plus c + 2 UDP_c  (cytosol)

20. C. therm biomass objective function for cellulose grown cultures, lipid content
   1.7425e-06 d-alanine substituted lipoteichoic acid + 6.60292e-07 glucose substituted lipoteichoic acid + 5.91188e-07 n-acetyl-d-glucosamine substituted lipoteichoic acid + 1.41267e-06 unsubstituted lipoteichoic acid + 8.4209e-06 monoglucosyldiglycerol + 1.09094e-05 diglucosyl-1,2 diacylglycerol + 6.5655e-06 triglucosyl-1,2 diacylglycerol + 1.06799e-06 Cardiolipin_c + 1.73704e-05 Phosphatidylglycerol_c + 2.11459e-06 3-O-L-Lysyl-1-O-phosphatidylglycerol + 5.52286e-05 phosphatidylethanolamine → biomass sub-pseudometabolite, lipid component  (cytosol)
   Genes: GenBank_glycoside_hydrolase_family_9_Clo1313_1396 or GenBank_Carbohydrate_binding_family_6_Clo1313_2856 or GenBank_cellulosome_anchoring_protein_cohesin_region_Clo1313_0627 or GenBank_glycoside_hydrolase_family_9_Clo1313_1809 or GenBank_glycoside_hydrolase_family_9_Clo1313_1788 or GenBank_glycoside_hydrolase_family_11_Clo1313_0521 or GenBank_Dockerin_type_1_Clo1313_2202 or GenBank_glycoside_hydrolase_family_8_Clo1313_1960 or GenBank_glycoside_hydrolase_family_9_Clo1313_2189 or GenBank_Dockerin_type_1_Clo1313_1587 or GenBank_cellulosome_anchoring_protein_cohesin_region_Clo1313_0628 or GenBank_glycoside_hydrolase_family_9_Clo1313_1603 or GenBank_glycoside_hydrolase_family_5_Clo1313_1425 or GenBank_Dockerin_type_1_Clo1313_0851 or GenBank_glycoside_hydrolase_family_48_Clo1313_2747 or GenBank_glycoside_hydrolase_family_9_Clo1313_1477 or GenBank_Dockerin_type_1_Clo1313_0399 or GenBank_cellulosome_anchoring_protein_cohesin_region_Clo1313_1487 or GenBank_cellulosome_anchoring_protein_cohesin_region_Clo1313_0629 or GenBank_glycoside_hydrolase_family_18_Clo1313_1959 or GenBank_glycoside_hydrolase_family_9_Clo1313_0400 or GenBank_glycoside_hydrolase_family_9_Clo1313_1694 or GenBank_glycoside_hydrolase_family_5_Clo1313_1701 or GenBank_glycoside_hydrolase_family_9_Clo1313_1808 or GenBank_glycoside_hydrolase_family_16_Clo1313_2022 or GenBank_glycoside_hydrolase_family_10_Clo1313_2530 or GenBank_glycoside_hydrolase_family_9_Clo1313_1955 or GenBank_glycosyl_hydrolase_53_domain_protein_Clo1313_0849 or GenBank_glycoside_hydrolase_family_10_Clo1313_2635 or GenBank_glycoside_hydrolase_family_5_Clo1313_1816 or GenBank_glycoside_hydrolase_family_5_Clo1313_0413 or GenBank_glycoside_hydrolase_family_9_Clo1313_1659 or GenBank_glycoside_hydrolase_family_9_Clo1313_1604 or GenBank_coagulation_factor_5/8_type_domain_protein_Clo1313_1398 or GenBank_glycoside_hydrolase_family_9_Clo1313_0350 or GenBank_Dockerin_type_1_Clo1313_0135 or GenBank_glycoside_hydrolase_family_10_Clo1313_0177 or GenBank_glycoside_hydrolase_family_9_Clo1313_0349 or GenBank_Glucan_endo__1,3__beta__D__glucosidase_Clo1313_0397 or GenBank_Dockerin_type_1_Clo1313_0420 or GenBank_glycoside_hydrolase_family_18_Clo1313_0436 or GenBank_Dockerin_type_1_Clo1313_0685 or GenBank_Dockerin_type_1_Clo1313_1300 or GenBank_glycoside_hydrolase_family_10_Clo1313_1305 or GenBank_glycoside_hydrolase_family_81_Clo1313_1564 or GenBank_glycoside_hydrolase_family_13_domain_protein_Clo1313_1588 or GenBank_Dockerin_type_1_Clo1313_1786 or GenBank_type_3a_cellulose__binding_domain_protein_Clo1313_1817 or GenBank_glycoside_hydrolase_family_3_domain_protein_Clo1313_1904 or GenBank_type_3a_cellulose__binding_domain_protein_Clo1313_1958 or GenBank_type_3a_cellulose__binding_domain_protein_Clo1313_1962 or GenBank_Spore_coat_protein_CotH_Clo1313_1990 or GenBank_Dockerin_type_1_Clo1313_2122 or GenBank_type_3a_cellulose__binding_domain_protein_Clo1313_2173 or GenBank_Spore_coat_protein_CotH_Clo1313_2188 or GenBank_glycoside_hydrolase_family_5_Clo1313_2233 or GenBank_glycoside_hydrolase_15__related_protein_Clo1313_2460 or GenBank_Dockerin_type_1_Clo1313_2564 or GenBank_Dockerin_type_1_Clo1313_2693 or GenBank_glycoside_hydrolase_family_10_Clo1313_2777 or GenBank_Carbohydrate_binding_family_6_Clo1313_2793 or GenBank_glycoside_hydrolase_family_43_Clo1313_2794 or GenBank_glycoside_hydrolase_family_5_Clo1313_2805 or GenBank_glucosyl_hydrolase_family_protein_Clo1313_2826 or GenBank_Dockerin_type_1_Clo1313_2944

21. Glucosyl-lipoteichoic acid synthesis
   24 CDPglycerol_c + 0.001 diglucosyl-1,2 diacylglycerol + 24 UDP glucose c → 24 CMP_c + 0.001 glucose substituted lipoteichoic acid + 72 H plus c + 24 UDP_c  (cytosol)
   Genes: GenBank_sulfatase_Clo1313_2059 or GenBank_sulfatase_Clo1313_2170

22. CDP-diacylglycerol-serine O-phosphatidyltransferase, EC 2.7.8.8
   0.001 cpd11427_c + L Serine c ⇌ CMP_c + 0.001 L-1-phosphatidylserine  (cytosol)

23. Phosphatidylserine decarboxylase
   H plus c + 0.001 L-1-phosphatidylserine → CO2_c + 0.001 phosphatidylethanolamine  (cytosol)

24. IMP dehydrogenase, EC 1.1.98.6
   GTP_c + Formate_c + H plus c ⇌ dGTP_c + CO2_c + H2O_c  (cytosol)
   Genes: GenBank_anaerobic_ribonucleoside__triphosphate_reductase_Clo1313_1580

25. IMP dehydrogenase, EC 1.1.98.6
   ATP_c + Formate_c + H plus c ⇌ dATP_c + CO2_c + H2O_c  (cytosol)
   Genes: GenBank_anaerobic_ribonucleoside__triphosphate_reductase_Clo1313_1580

26. ICTP_formate 2'-oxidoreductase, EC 1.1.98.6
   CTP_c + Formate_c + H plus c ⇌ dCTP_c + CO2_c + H2O_c  (cytosol)
   Genes: GenBank_anaerobic_ribonucleoside__triphosphate_reductase_Clo1313_1580

27. C. therm biomass objective function for cellulose grown cultures, neucleic acid synthesis
   0.0269389 dATP_c + 0.0160814 dCTP_c + 0.0141142 dGTP_c + 0.0277426 TTP_c + 0.0422611 CTP_c + 0.0371285 GTP_c + 0.0658497 UTP_c + 0.23861 H2O_c + 0.299626 ATP_c → 0.26339 AMP_c + 0.502 H plus c + 0.502 PPi_c + biomass sub-pseudometabolite, neucleic acid component  (cytosol)
   Genes: GenBank_glycoside_hydrolase_family_9_Clo1313_1396 or GenBank_Carbohydrate_binding_family_6_Clo1313_2856 or GenBank_cellulosome_anchoring_protein_cohesin_region_Clo1313_0627 or GenBank_glycoside_hydrolase_family_9_Clo1313_1809 or GenBank_glycoside_hydrolase_family_9_Clo1313_1788 or GenBank_glycoside_hydrolase_family_11_Clo1313_0521 or GenBank_Dockerin_type_1_Clo1313_2202 or GenBank_glycoside_hydrolase_family_8_Clo1313_1960 or GenBank_glycoside_hydrolase_family_9_Clo1313_2189 or GenBank_Dockerin_type_1_Clo1313_1587 or GenBank_cellulosome_anchoring_protein_cohesin_region_Clo1313_0628 or GenBank_glycoside_hydrolase_family_9_Clo1313_1603 or GenBank_glycoside_hydrolase_family_5_Clo1313_1425 or GenBank_Dockerin_type_1_Clo1313_0851 or GenBank_glycoside_hydrolase_family_48_Clo1313_2747 or GenBank_glycoside_hydrolase_family_9_Clo1313_1477 or GenBank_Dockerin_type_1_Clo1313_0399 or GenBank_cellulosome_anchoring_protein_cohesin_region_Clo1313_1487 or GenBank_cellulosome_anchoring_protein_cohesin_region_Clo1313_0629 or GenBank_glycoside_hydrolase_family_18_Clo1313_1959 or GenBank_glycoside_hydrolase_family_9_Clo1313_0400 or GenBank_glycoside_hydrolase_family_9_Clo1313_1694 or GenBank_glycoside_hydrolase_family_5_Clo1313_1701 or GenBank_glycoside_hydrolase_family_9_Clo1313_1808 or GenBank_glycoside_hydrolase_family_16_Clo1313_2022 or GenBank_glycoside_hydrolase_family_10_Clo1313_2530 or GenBank_glycoside_hydrolase_family_9_Clo1313_1955 or GenBank_glycosyl_hydrolase_53_domain_protein_Clo1313_0849 or GenBank_glycoside_hydrolase_family_10_Clo1313_2635 or GenBank_glycoside_hydrolase_family_5_Clo1313_1816 or GenBank_glycoside_hydrolase_family_5_Clo1313_0413 or GenBank_glycoside_hydrolase_family_9_Clo1313_1659 or GenBank_glycoside_hydrolase_family_9_Clo1313_1604 or GenBank_coagulation_factor_5/8_type_domain_protein_Clo1313_1398 or GenBank_glycoside_hydrolase_family_9_Clo1313_0350 or GenBank_Dockerin_type_1_Clo1313_0135 or GenBank_glycoside_hydrolase_family_10_Clo1313_0177 or GenBank_glycoside_hydrolase_family_9_Clo1313_0349 or GenBank_Glucan_endo__1,3__beta__D__glucosidase_Clo1313_0397 or GenBank_Dockerin_type_1_Clo1313_0420 or GenBank_glycoside_hydrolase_family_18_Clo1313_0436 or GenBank_Dockerin_type_1_Clo1313_0685 or GenBank_Dockerin_type_1_Clo1313_1300 or GenBank_glycoside_hydrolase_family_10_Clo1313_1305 or GenBank_glycoside_hydrolase_family_81_Clo1313_1564 or GenBank_glycoside_hydrolase_family_13_domain_protein_Clo1313_1588 or GenBank_Dockerin_type_1_Clo1313_1786 or GenBank_type_3a_cellulose__binding_domain_protein_Clo1313_1817 or GenBank_glycoside_hydrolase_family_3_domain_protein_Clo1313_1904 or GenBank_type_3a_cellulose__binding_domain_protein_Clo1313_1958 or GenBank_type_3a_cellulose__binding_domain_protein_Clo1313_1962 or GenBank_Spore_coat_protein_CotH_Clo1313_1990 or GenBank_Dockerin_type_1_Clo1313_2122 or GenBank_type_3a_cellulose__binding_domain_protein_Clo1313_2173 or GenBank_Spore_coat_protein_CotH_Clo1313_2188 or GenBank_glycoside_hydrolase_family_5_Clo1313_2233 or GenBank_glycoside_hydrolase_15__related_protein_Clo1313_2460 or GenBank_Dockerin_type_1_Clo1313_2564 or GenBank_Dockerin_type_1_Clo1313_2693 or GenBank_glycoside_hydrolase_family_10_Clo1313_2777 or GenBank_Carbohydrate_binding_family_6_Clo1313_2793 or GenBank_glycoside_hydrolase_family_43_Clo1313_2794 or GenBank_glycoside_hydrolase_family_5_Clo1313_2805 or GenBank_glucosyl_hydrolase_family_protein_Clo1313_2826 or GenBank_Dockerin_type_1_Clo1313_2944 or Clo1313_0313 or Clo1313_0314 or Clo1313_0474 or Clo1313_0942